filtered-Reactions.tbl (DriesClose/Validation-PaRMMoSaHN): poly(3-O-beta-D-glucopyranosyl-N-acetylgalactosamine 1-phosphate) wall teichoic acid biosynthesis
Organism: an organism or community that the file does not name
3 reactions and 1 gene.

1. UDP-N-acetyl-D-glucosamine 2-epimerase, EC 5.1.3.14
   H2O + UDP-N-acetylglucosamine -> UDP + N-Acetyl-D-mannosamine  (cytosol)
   Genes: KMAKEL_05485
   KEGG R00414; MetaNetX MNXR105025

2. UDP-N-acetyl-D-glucosamine 2-epimerase, EC 5.1.3.14
   UDP-N-acetylglucosamine <-> UDP-N-acetyl-D-mannosamine  (cytosol)
   Genes: KMAKEL_05485
   MetaNetX MNXR105024

3. N-acetyl-D-mannosamine N-acetylmannosaminohydrolase, EC 5.1.3.14
   H2O + UDP-N-acetyl-D-mannosamine -> UDP + N-Acetyl-D-mannosamine  (cytosol)
   Genes: KMAKEL_05485
   MetaNetX MNXR107680